Gut microbiome atlas model msp_0909: Carbon fixation in photosynthetic organisms
Organism: [Clostridium] sp. CAG:768 (metagenomic species pangenome msp_0909)
4 reactions.
The model file names no subsystems; reactions are grouped by the subsystem or pathway that their identifiers have in BiGG, VMH, KEGG or MetaCyc, so a group may be only a fragment of its pathway.

reaction | equation | compartment | EC | gene rule | PMID
rxn00785: D-Fructose 6-phosphate:D-glyceraldehyde-3-phosphate glycolaldehyde | D-fructose-6-phosphate + Glyceraldehyde3-phosphate ⇌ D-Xylulose5-phosphate + D-Erythrose4-phosphate | cytosol | 2.2.1.1 | - | -
rxn01334: Sedoheptulose 1,7-bisphosphate D-glyceraldehyde-3-phosphate-lyase | Sedoheptulose 1,7-bisphosphate ⇌ Glycerone-phosphate + D-Erythrose4-phosphate | cytosol | 4.1.2.13 | - | -
rxn01111: ATP:D-ribulose-5-phosphate 1-phosphotransferase | ATP + D-Ribulose5-phosphate → ADP + D-Ribulose 1,5-bisphosphate | cytosol | 2.7.1.19 | - | -
rxn00018: D-Ribulose 1,5-bisphosphate carboxy-lyase (dimerizing) | H2O + CO2 + D-Ribulose 1,5-bisphosphate → 2 H+ + 2 3-Phosphoglycerate | cytosol | 4.1.1.39 | - | -